Lactobacillus helveticus strain D75 (Tjmoutinho/Lactobacillus): genome-scale metabolic model of Lactobacillus helveticus
File 1587.50.xml in the GitHub repository Tjmoutinho/Lactobacillus.

The model has 962 reactions, 1048 metabolites and 699 genes. Metabolites by compartment: cytosol 956, extracellular 92.
The model file names no subsystems; reactions are grouped by the subsystem or pathway that their identifiers have in BiGG, VMH, KEGG or MetaCyc, so a group may be only a fragment of its pathway.

Subsystems (reactions, genes):
- Reactions with no subsystem: 270, 336
- Transport: 94, 102
- Exchange and demand reactions: 93, 0
- Purine metabolism: 48, 63
- Pyrimidine metabolism: 43, 66
- Porphyrin and chlorophyll metabolism: 24, 7
- Fatty acid biosynthesis: 18, 25
- Glycolysis / Gluconeogenesis: 16, 33
- Glycine, serine and threonine metabolism: 15, 17
- Folate biosynthesis: 12, 7
- Galactose metabolism: 12, 20
- Amino sugar and nucleotide sugar metabolism: 12, 15
- Pentose phosphate pathway: 12, 20
- Cysteine and methionine metabolism: 11, 13
- Pantothenate and CoA biosynthesis: 11, 6
- Nicotinate and nicotinamide metabolism: 10, 10
- Glycerophospholipid metabolism: 9, 22
- Arginine and proline metabolism: 9, 11
- One carbon pool by folate: 9, 12
- Terpenoid backbone biosynthesis: 9, 13
- Alanine, aspartate and glutamate metabolism: 8, 7
- Peptidoglycan biosynthesis: 7, 4
- Starch and sucrose metabolism: 7, 5
- Lysine biosynthesis: 7, 4
- Pyruvate metabolism: 7, 8
- Naphthalene degradation: 7, 4
- Ubiquinone and other terpenoid-quinone biosynthesis: 7, 1
- Propanoate metabolism: 6, 12
- Tryptophan metabolism: 6, 3
- Vitamin B6 metabolism: 6, 4
- Fatty acid elongation: 6, 1
- Fructose and mannose metabolism: 6, 9
- Anthocyanin biosynthesis: 6, 4
- Pentose and glucuronate interconversions: 6, 11
- Histidine metabolism: 6, 14
- Thiamine metabolism: 6, 9
- Sphingolipid metabolism: 4, 3
- Primary bile acid biosynthesis: 4, 1
- Atrazine degradation: 4, 3
- Retinol metabolism: 4, 4
- Valine, leucine and isoleucine degradation: 4, 2
- Phenylalanine metabolism: 3, 4
- Geraniol degradation: 3, 1
- Glyoxylate and dicarboxylate metabolism: 3, 5
- Chloroalkane and chloroalkene degradation: 3, 4
- Drug metabolism - cytochrome P450: 3, 3
- Glutathione metabolism: 3, 3
- Tyrosine metabolism: 3, 4
- D-Glutamine and D-glutamate metabolism: 3, 3
- Limonene and pinene degradation: 2, 1
- Methane metabolism: 2, 8
- Taurine and hypotaurine metabolism: 2, 7
- Fatty Acid Degradation: 2, 4
- Steroid biosynthesis: 2, 1
- Riboflavin metabolism: 2, 1
- Carbon fixation in photosynthetic organisms: 2, 2
- Ether lipid metabolism: 2, 1
- superpathway of chorismate metabolism: 2, 2
- Polycyclic aromatic hydrocarbon degradation: 2, 1
- D-Alanine metabolism: 2, 2
- Carotenoid biosynthesis: 2, 4
- Glycerolipid metabolism: 2, 6
- Glycosphingolipid biosynthesis - ganglio series: 2, 2
- Benzoate degradation: 2, 3
- Zeatin biosynthesis: 2, 1
- Drug metabolism - other enzymes: 2, 3
- S-adenosyl-L-methionine cycle I: 1, 1
- (aminomethyl)phosphonate degradation: 1, 1
- beta-Alanine metabolism: 1, 1
- Phosphonate and phosphinate metabolism: 1, 1
- pyruvate fermentation to opines: 1, 1
- L-proline biosynthesis II (from arginine): 1, 4
- poly(ribitol phosphate) wall teichoic acid biosynthesis I (B. subtilis): 1, 1
- fructan biosynthesis: 1, 2
- glycerol degradation I: 1, 1
- citrate lyase activation: 1, 1
- Clavulanic acid biosynthesis: 1, 1
- Aminobenzoate degradation: 1, 1
- Synthesis and degradation of ketone bodies: 1, 1
- Phenylalanine, tyrosine and tryptophan biosynthesis: 1, 1
- succinoglycan biosynthesis: 1, 1
- Lysine degradation: 1, 0
- Flavone and flavonol biosynthesis: 1, 1
- Butanoate metabolism: 1, 1
- Streptomycin biosynthesis: 1, 6
- rubber biosynthesis: 1, 1
- Nitrogen metabolism: 1, 2
- sophoraflavanone G biosynthesis: 1, 1
- glycerol degradation V: 1, 2
- heterolactic fermentation: 1, 4
- ATP biosynthesis: 1, 5
- Citrate cycle (TCA cycle): 1, 3
- Lipopolysaccharide biosynthesis: 1, 1
- superpathway of methylglyoxal degradation: 1, 1
- lactose degradation II: 1, 1
- Cyanoamino acid metabolism: 1, 1
- Metabolism of xenobiotics by cytochrome P450: 1, 3
- Ascorbate and aldarate metabolism: 1, 1
- L-methionine salvage from L-homocysteine: 1, 1
- L-lysine biosynthesis V: 1, 1
- Styrene degradation: 1, 1
- C5-Branched dibasic acid metabolism: 1, 1
- sedoheptulose bisphosphate bypass: 1, 7
- pentose phosphate pathway (oxidative branch) I: 1, 1
- 2'-deoxymugineic acid phytosiderophore biosynthesis: 1, 1
- superpathway of pentose and pentitol degradation: 1, 5
- L-leucine degradation I: 1, 0
- enterobacterial common antigen biosynthesis: 1, 0
- L-isoleucine degradation I: 1, 0

Biomass reaction GramPositiveBiomass auto biomass: 41.2914 ATP + 0.00793966 NAD + 0.00793966 NADP + 0.00793966 CoA + 0.00793966 FAD + 0.00793966 Pyridoxal phosphate + 0.00793966 S-Adenosyl-L-methionine + 0.261005 L-Glutamate + 0.00793966 Heme + 0.00793966 Mn2+ + 0.409331 Glycine + 0.00793966 Zn2+ + 0.267561 L-Alanine + 0.0424026 GTP + 0.323695 L-Lysine + 0.148326 L-Aspartate + 0.00793966 GSH + 0.00793966 Sulfate + 0.193398 L-Arginine + 0.0261242 CTP + 0.261005 L-Glutamine + 0.216753 L-Serine + 0.00793966 TPP + 0.00793966 Cu2+ + 0.113498 L-Methionine + 0.0282247 UTP + 0.00793966 Ca2+ + 0.0544956 L-Tryptophan + 0.176189 L-Phenylalanine + 41.257 H+ + 0.11104 L-Tyrosine + 0.056954 L-Cysteine + 0.00793966 Tetrahydrofolate + 0.00793966 Cl- + 0.34746 L-Leucine + 0.0168384 dATP + 0.00793966 Putrescine + 0.0819482 L-Histidine + 0.161028 L-Proline + 0.148326 L-Asparagine + 0.00793966 Co2+ + 0.307716 L-Valine + 0.186842 L-Threonine + 0.00793966 Calomide + 0.00793966 10-Formyltetrahydrofolate + 0.00793966 K+ + 0.00793966 Riboflavin + 0.0100385 dGTP + 0.00793966 Mg + 0.00793966 Spermidine + 0.270429 L-Isoleucine + 0.00793966 5-Methyltetrahydrofolate + 0.0100385 dCTP + 0.0168384 TTP + 0.00793966 Siroheme + 0.00180606 Bactoprenyl diphosphate + 0.00793966 Fe2+ + 0.00793966 fe3 + 0.00180606 tcam + 0.00793966 ACP + 0.00793966 2-Demethylmenaquinone 8 + 0.00793966 Menaquinone 8 + 0.00858713 phosphatidylethanolamine dioctadecanoyl + 0.00858713 Phosphatidylglycerol dioctadecanoyl + 0.00793966 Ubiquinone-8 + 0.00180606 Peptidoglycan polymer (n subunits) + 0.00180606 glycerol teichoic acid (n=45), linked, unsubstituted + 0.00180606 glycerol teichoic acid (n=45), linked, D-ala substituted + 0.00180606 glycerol teichoic acid (n=45), linked, glucose substituted + 0.00858713 Diisoheptadecanoylphosphatidylethanolamine + 0.00858713 Dianteisoheptadecanoylphosphatidylethanolamine + 0.00858713 Diisoheptadecanoylphosphatidylglycerol + 0.00858713 Dianteisoheptadecanoylphosphatidylglycerol + 0.00180606 Stearoyllipoteichoic acid (n=24), linked, unsubstituted + 0.00180606 Isoheptadecanoyllipoteichoic acid (n=24), linked, unsubstituted + 0.00180606 Anteisoheptadecanoyllipoteichoic acid (n=24), linked, unsubstituted + 0.00180606 Stearoyllipoteichoic acid (n=24), linked, glucose substituted + 0.00180606 Isoheptadecanoyllipoteichoic acid (n=24), linked, glucose substituted + 0.00180606 Anteisoheptadecanoyllipoteichoic acid (n=24), linked, glucose substituted + 0.00180606 Stearoyllipoteichoic acid (n=24), linked, N-acetyl-D-glucosamine + 0.00180606 Isoheptadecanoyllipoteichoic acid (n=24), linked, N-acetyl-D-glucosamine + 0.00180606 Anteisoheptadecanoyllipoteichoic acid (n=24), linked, N-acetyl-D-glucosamine + 0.00180606 Stearoyllipoteichoic acid (n=24), linked, D-alanine substituted + 0.00180606 Isoheptadecanoyllipoteichoic acid (n=24), linked, D-alanine substituted + 0.00180606 Anteisoheptadecanoyllipoteichoic acid (n=24), linked, D-alanine substituted + 0.00858713 Stearoylcardiolipin (B. subtilis) + 0.00858713 Isoheptadecanoylcardiolipin (B. subtilis) + 0.00858713 Anteisoheptadecanoylcardiolipin (B. subtilis) + Protein biosynthesis + DNA replication + RNA transcription => 45.354 H2O + 41.257 ADP + 41.2491 Phosphate + 0.1849 PPi + 0.00793966 Dimethylbenzimidazole + 0.00793966 Cobinamide + Biomass + 0.00793966 apo-ACP + 0.00722423 Peptidoglycan polymer (n-1 subunits)